A KEGG organism pathway
Organism: Taylorella equigenitalis MCE9 (Prokaryotes > Bacteria > Betaproteobacteria > Taylorella)
Derived from the reference map by orthology, which does not show that the pathway is active here.
Only part of this genome's gene assignments is listed here.

## Genes
* TEQUI_1106: Ribonuclease III [K03685; EC 3.1.26.3]

This pathway is Ribosome biogenesis in eukaryotes - Taylorella equigenitalis MCE9.
KEGG pathway teq03008
Class: Genetic Information Processing > Translation
